Organism: Salmonella enterica subsp. enterica serovar Dublin str. CT02021853
Category: Metabolite Pathway / Metabolic
Propagated by homology from SMP0000996

Description
Leucine biosynthesis involves a five-step conversion process starting with a 3-methyl-2-oxovaleric acid interacting with acetyl-CoA and a water molecule through a 2-isopropylmalate synthase resulting in Coenzyme A, hydrogen Ion and 2-isopropylmalic acid. The latter compound reacts with isopropylmalate isomerase which dehydrates the compound resulting in a Isopropylmaleate. This compound reacts with water through a isopropylmalate isomerase resulting in 3-isopropylmalate. This compound interacts with a NAD-driven D-malate / 3-isopropylmalate dehydrogenase results in 2-isopropyl-3-oxosuccinate. This compound interacts spontaneously with hydrogen resulting in the release of carbon dioxide and ketoleucine. Ketoleucine interacts in a reversible reaction with L-glutamic acid through a branched-chain amino-acid aminotransferase resulting in Oxoglutaric acid and L-leucine. 2-isopropylmalate synthase and terminal transaminase TyrB can both be suppressed by leucine. 2-keto-isovalerate and tyrosine can both inhibit the TyrB, which lead to absence of IlvE activity. Without IlvE activity, 2-ketoisocaproate could not convert to leucine since branched-chain amino-acid aminotransferase (IlvE) is the only enzyme to facilitate the reaction.

Pathway: Secondary Metabolites: Leucine Biosynthesis (SMP0454217)